One subsystem of iGC535_FructoseHigh (cristalzucsd/Nitrosomonaseuropaea), a genome-scale metabolic model of an organism or community that the file does not name: 144 reactions and 44 genes.
The model file names no subsystems; reactions are grouped by the subsystem or pathway that their identifiers have in BiGG, VMH, KEGG or MetaCyc, so a group may be only a fragment of its pathway.

reaction | equation | compartment | EC | gene rule | PMID
1,4-alpha-D-glucan transport via ABC system (periplasm) | 1,4-alpha-D-glucan [periplasm] + ATP [cytosol] + H2O [cytosol] => 1,4-alpha-D-glucan [cytosol] + ADP [cytosol] + H+ [cytosol] + Phosphate [cytosol] | several | - | ALW85_RS03045 and ALW85_RS05375 | -
2-Acyl-sn-glycero-3-phosphatidate (n-C12:0) transporter via facilitated diffusion (periplasm) | 2-dodecanoyl-sn-glycerol 3-phosphate [periplasm] => 2-dodecanoyl-sn-glycerol 3-phosphate [cytosol] | several | - | ALW85_RS03155 | -
2-Acyl-sn-glycero-3-phosphatidate (n-C14:0) transporter via facilitated diffusion (periplasm) | 2-tetradecanoyl-sn-glycerol 3-phosphate [periplasm] => 2-tetradecanoyl-sn-glycerol 3-phosphate [cytosol] | several | - | ALW85_RS03155 | -
2-Acyl-sn-glycero-3-phosphatidate (n-C14:1) transporter via facilitated diffusion (periplasm) | 2-tetradec-7-enoyl-sn-glycerol 3-phosphate [periplasm] => 2-tetradec-7-enoyl-sn-glycerol 3-phosphate [cytosol] | several | - | ALW85_RS03155 | -
2-Acyl-sn-glycero-3-phosphatidate (n-C16:0) transporter via facilitated diffusion (periplasm) | 2-hexadecanoyl-sn-glycerol 3-phosphate [periplasm] => 2-hexadecanoyl-sn-glycerol 3-phosphate [cytosol] | several | - | ALW85_RS03155 | -
2-Acyl-sn-glycero-3-phosphatidate (n-C16:1) transporter via facilitated diffusion (periplasm) | 2-hexadec-9-enoyl-sn-glycerol 3-phosphate [periplasm] => 2-hexadec-9-enoyl-sn-glycerol 3-phosphate [cytosol] | several | - | ALW85_RS03155 | -
2-Acyl-sn-glycero-3-phosphatidate (n-C18:0) transporter via facilitated diffusion (periplasm) | 2-octadecanoyl-sn-glycerol 3-phosphate [periplasm] => 2-octadecanoyl-sn-glycerol 3-phosphate [cytosol] | several | - | ALW85_RS03155 | -
2-Acyl-sn-glycero-3-phosphatidate (n-C18:1) transporter via facilitated diffusion (periplasm) | 2-octadec-11-enoyl-sn-glycerol 3-phosphate [periplasm] => 2-octadec-11-enoyl-sn-glycerol 3-phosphate [cytosol] | several | - | ALW85_RS03155 | -
2-Acyl-sn-glycero-3-phosphoethanolamine (n-C12:0) transporter via facilitated diffusion (periplasm) | 2-Acyl-sn-glycero-3-phosphoethanolamine (n-C12:0) [periplasm] => 2-Acyl-sn-glycero-3-phosphoethanolamine (n-C12:0) [cytosol] | several | - | ALW85_RS03155 | -
2-Acyl-sn-glycero-3-phosphoethanolamine (n-C14:0) transporter via facilitated diffusion (periplasm) | 2-Acyl-sn-glycero-3-phosphoethanolamine (n-C14:0) [periplasm] => 2-Acyl-sn-glycero-3-phosphoethanolamine (n-C14:0) [cytosol] | several | - | ALW85_RS03155 | -
2-Acyl-sn-glycero-3-phosphoethanolamine (n-C14:1) transporter via facilitated diffusion (periplasm) | 2-Acyl-sn-glycero-3-phosphoethanolamine (n-C14:1) [periplasm] => 2-Acyl-sn-glycero-3-phosphoethanolamine (n-C14:1) [cytosol] | several | - | ALW85_RS03155 | -
2-Acyl-sn-glycero-3-phosphoethanolamine (n-C16:0) transporter via facilitated diffusion (periplasm) | 2-Acyl-sn-glycero-3-phosphoethanolamine (n-C16:0) [periplasm] => 2-Acyl-sn-glycero-3-phosphoethanolamine (n-C16:0) [cytosol] | several | - | ALW85_RS03155 | -
2-Acyl-sn-glycero-3-phosphoethanolamine (n-C16:1) transporter via facilitated diffusion (periplasm) | 2-Acyl-sn-glycero-3-phosphoethanolamine (n-C16:1) [periplasm] => 2-Acyl-sn-glycero-3-phosphoethanolamine (n-C16:1) [cytosol] | several | - | ALW85_RS03155 | -
2-Acyl-sn-glycero-3-phosphoethanolamine (n-C18:0) transporter via facilitated diffusion (periplasm) | 2-Acyl-sn-glycero-3-phosphoethanolamine (n-C18:0) [periplasm] => 2-Acyl-sn-glycero-3-phosphoethanolamine (n-C18:0) [cytosol] | several | - | ALW85_RS03155 | -
2-Acyl-sn-glycero-3-phosphoethanolamine (n-C18:1) transporter via facilitated diffusion (periplasm) | 2-Acyl-sn-glycero-3-phosphoethanolamine (n-C18:1) [periplasm] => 2-Acyl-sn-glycero-3-phosphoethanolamine (n-C18:1) [cytosol] | several | - | ALW85_RS03155 | -
2-Acyl-sn-glycero-3-phosphoglycerol (n-C12:0) transporter via facilitated diffusion (periplasm) | 2-Acyl-sn-glycero-3-phosphoglycerol (n-C12:0) [periplasm] => 2-Acyl-sn-glycero-3-phosphoglycerol (n-C12:0) [cytosol] | several | - | ALW85_RS03155 | -
2-Acyl-sn-glycero-3-phosphoglycerol (n-C14:0) transporter via facilitated diffusion (periplasm) | 2-Acyl-sn-glycero-3-phosphoglycerol (n-C14:0) [periplasm] => 2-Acyl-sn-glycero-3-phosphoglycerol (n-C14:0) [cytosol] | several | - | ALW85_RS03155 | -
2-Acyl-sn-glycero-3-phosphoglycerol (n-C14:1) transporter via facilitated diffusion (periplasm) | 2-Acyl-sn-glycero-3-phosphoglycerol (n-C14:1) [periplasm] => 2-Acyl-sn-glycero-3-phosphoglycerol (n-C14:1) [cytosol] | several | - | ALW85_RS03155 | -
2-Acyl-sn-glycero-3-phosphoglycerol (n-C16:0) transporter via facilitated diffusion (periplasm) | 2-Acyl-sn-glycero-3-phosphoglycerol (n-C16:0) [periplasm] => 2-Acyl-sn-glycero-3-phosphoglycerol (n-C16:0) [cytosol] | several | - | ALW85_RS03155 | -
2-Acyl-sn-glycero-3-phosphoglycerol (n-C16:1) transporter via facilitated diffusion (periplasm) | 2-Acyl-sn-glycero-3-phosphoglycerol (n-C16:1) [periplasm] => 2-Acyl-sn-glycero-3-phosphoglycerol (n-C16:1) [cytosol] | several | - | ALW85_RS03155 | -
2-Acyl-sn-glycero-3-phosphoglycerol (n-C18:0) transporter via facilitated diffusion (periplasm) | 2-Acyl-sn-glycero-3-phosphoglycerol (n-C18:0) [periplasm] => 2-Acyl-sn-glycero-3-phosphoglycerol (n-C18:0) [cytosol] | several | - | ALW85_RS03155 | -
2-Acyl-sn-glycero-3-phosphoglycerol (n-C18:1) transporter via facilitated diffusion (periplasm) | 2-Acyl-sn-glycero-3-phosphoglycerol (n-C18:1) [periplasm] => 2-Acyl-sn-glycero-3-phosphoglycerol (n-C18:1) [cytosol] | several | - | ALW85_RS03155 | -
D-alanyl-D-alanine (DalaDala) transport via ABC system (periplasm) | D-Alanyl-D-alanine [periplasm] + ATP [cytosol] + H2O [cytosol] => ADP [cytosol] + D-Alanyl-D-alanine [cytosol] + H+ [cytosol] + Phosphate [cytosol] | several | - | (ALW85_RS05975 and ALW85_RS12930) or ALW85_RS12935 | -
L-arginine transport via ABC system (periplasm) | L-Arginine [periplasm] + ATP [cytosol] + H2O [cytosol] => ADP [cytosol] + L-Arginine [cytosol] + H+ [cytosol] + Phosphate [cytosol] | several | 3.6.3.21 | ALW85_RS11725 | -
Butanesulfonate transport via ABC system (periplasm) | ATP [cytosol] + Butanesulfonate [periplasm] + H2O [cytosol] => ADP [cytosol] + Butanesulfonate [cytosol] + H+ [cytosol] + Phosphate [cytosol] | several | - | ALW85_RS07605 and ALW85_RS06210 | -
L-Cysteinylglycine (Cys-Gly) transport via ABC system (periplasm) | ATP [cytosol] + Cys Gly [periplasm] + H2O [cytosol] => ADP [cytosol] + Cys Gly [cytosol] + H+ [cytosol] + Phosphate [cytosol] | several | - | ALW85_RS05975 and ALW85_RS12935 | -
Choline transport via ABC system (periplasm) | ATP [cytosol] + Choline [periplasm] + H2O [cytosol] => ADP [cytosol] + Choline [cytosol] + H+ [cytosol] + Phosphate [cytosol] | several | - | ALW85_RS03035 or ALW85_RS05095 | -
D-carnitine transport via ABC system (periplasm) | ATP [cytosol] + D-Carnitine [periplasm] + H2O [cytosol] => ADP [cytosol] + D-Carnitine [cytosol] + H+ [cytosol] + Phosphate [cytosol] | several | - | ALW85_RS09740 | -
D-carnitine outward transport (H+ antiport) | D-Carnitine [periplasm] + H+ [periplasm] <=> D-Carnitine [cytosol] + H+ [cytosol] | several | - | ALW85_RS00550 | -
L-carnitine transport via ABC system (periplasm) | ATP [cytosol] + L-Carnitine [periplasm] + H2O [cytosol] => ADP [cytosol] + L-Carnitine [cytosol] + H+ [cytosol] + Phosphate [cytosol] | several | - | ALW85_RS09740 | -
L-carnitine outward transport (H+ antiport) | L-Carnitine [periplasm] + H+ [periplasm] <=> L-Carnitine [cytosol] + H+ [cytosol] | several | - | ALW85_RS00550 | -
Crotonobetaine transport via ABC system (periplasm) | ATP [cytosol] + Crotonobetaine [periplasm] + H2O [cytosol] => ADP [cytosol] + Crotonobetaine [cytosol] + H+ [cytosol] + Phosphate [cytosol] | several | - | ALW85_RS09740 | -
Cronobetaine outward transport (H+ antiport) | Crotonobetaine [periplasm] + H+ [periplasm] <=> Crotonobetaine [cytosol] + H+ [cytosol] | several | - | ALW85_RS00550 | -
Ethanesulfonate transport via ABC system (periplasm) | ATP [cytosol] + Ethanesulfonate [periplasm] + H2O [cytosol] => ADP [cytosol] + Ethanesulfonate [cytosol] + H+ [cytosol] + Phosphate [cytosol] | several | - | ALW85_RS06210 and ALW85_RS07605 | -
Sn-glycerol-3-phosphocholine transport via ABC system (periplasm) | ATP [cytosol] + Sn-Glycero-3-phosphocholine [periplasm] + H2O [cytosol] => ADP [cytosol] + Sn-Glycero-3-phosphocholine [cytosol] + H+ [cytosol] + Phosphate [cytosol] | several | - | ALW85_RS09740 | -
Sn-glycerol-3-phosphoethanolamine transport via ABC system (periplasm) | ATP [cytosol] + Sn-Glycero-3-phosphoethanolamine [periplasm] + H2O [cytosol] => ADP [cytosol] + Sn-Glycero-3-phosphoethanolamine [cytosol] + H+ [cytosol] + Phosphate [cytosol] | several | - | ALW85_RS09740 | -
Sn-glycerol-3-phosphoglycerol transport via ABC system (periplasm) | ATP [cytosol] + Glycerophosphoglycerol [periplasm] + H2O [cytosol] => ADP [cytosol] + Glycerophosphoglycerol [cytosol] + H+ [cytosol] + Phosphate [cytosol] | several | - | ALW85_RS09740 | -
Sn-glycerol-3-phosphoethanolamine transport via ABC system (periplasm) | ATP [cytosol] + Sn-Glycero-3-phospho-1-inositol [periplasm] + H2O [cytosol] => ADP [cytosol] + Sn-Glycero-3-phospho-1-inositol [cytosol] + H+ [cytosol] + Phosphate [cytosol] | several | - | ALW85_RS09740 | -
Sn-glycerol-3-phosphoserine transport via ABC system (periplasm) | ATP [cytosol] + Glycerophosphoserine [periplasm] + H2O [cytosol] => ADP [cytosol] + Glycerophosphoserine [cytosol] + H+ [cytosol] + Phosphate [cytosol] | several | - | ALW85_RS09740 | -
L-glutamine transport via ABC system (periplasm) | ATP [cytosol] + L-Glutamine [periplasm] + H2O [cytosol] => ADP [cytosol] + L-Glutamine [cytosol] + H+ [cytosol] + Phosphate [cytosol] | several | 3.6.3.21 | ALW85_RS11725 | -
Glycine betaine transport via ABC system (periplasm) | ATP [cytosol] + Glycine betaine [periplasm] + H2O [cytosol] => ADP [cytosol] + Glycine betaine [cytosol] + H+ [cytosol] + Phosphate [cytosol] | several | - | ALW85_RS03035 | -
Sn-Glycerol 2-phosphate transport via ABC system (periplasm) | ATP [cytosol] + Glycerol 2-phosphate [periplasm] + H2O [cytosol] => ADP [cytosol] + Glycerol 2-phosphate [cytosol] + H+ [cytosol] + Phosphate [cytosol] | several | - | ALW85_RS09740 | -
Sn-Glycerol 3-phosphate transport via ABC system (periplasm) | ATP [cytosol] + Glycerol 3-phosphate [periplasm] + H2O [cytosol] => ADP [cytosol] + Glycerol 3-phosphate [cytosol] + H+ [cytosol] + Phosphate [cytosol] | several | 3.6.3.20 | ALW85_RS09740 | -
Indole transport via proton symport, irreversible (periplasm) | H+ [cytosol] + Indole [cytosol] => H+ [periplasm] + Indole [periplasm] | several | - | ALW85_RS05780 and ALW85_RS05775 | -
Isethionate transport via ABC system (periplasm) | ATP [cytosol] + H2O [cytosol] + Isethionic acid [periplasm] => ADP [cytosol] + H+ [cytosol] + Isethionic acid [cytosol] + Phosphate [cytosol] | several | - | ALW85_RS07605 and ALW85_RS06210 | -
KDO(2)-lipid IV A transport via ABC system (periplasm) | ATP [cytosol] + H2O [cytosol] + KDO(2)-lipid IV(A) [cytosol] => ADP [cytosol] + H+ [cytosol] + KDO(2)-lipid IV(A) [periplasm] + Phosphate [cytosol] | several | - | ALW85_RS12795 | -
Maltohexaose transport via ABC system (periplasm) | ATP [cytosol] + H2O [cytosol] + Maltohexaose [periplasm] => ADP [cytosol] + H+ [cytosol] + Maltohexaose [cytosol] + Phosphate [cytosol] | several | - | ALW85_RS03045 and ALW85_RS05375 | -
Maltopentaose transport via ABC system (periplasm) | ATP [cytosol] + H2O [cytosol] + Maltopentaose [periplasm] => ADP [cytosol] + H+ [cytosol] + Maltopentaose [cytosol] + Phosphate [cytosol] | several | - | ALW85_RS05375 and ALW85_RS03045 | -
Maltotriose transport via ABC system (periplasm) | ATP [cytosol] + H2O [cytosol] + Maltotriose [periplasm] => ADP [cytosol] + H+ [cytosol] + Maltotriose [cytosol] + Phosphate [cytosol] | several | 3.6.3 | ALW85_RS03045 and ALW85_RS05375 | -
Maltotetraose transport via ABC system (periplasm) | ATP [cytosol] + H2O [cytosol] + Maltotetraose [periplasm] => ADP [cytosol] + H+ [cytosol] + Maltotetraose [cytosol] + Phosphate [cytosol] | several | 3.6.3 | ALW85_RS05375 and ALW85_RS03045 | -
Maltose transport via ABC system (periplasm) | ATP [cytosol] + H2O [cytosol] + Maltose [periplasm] => ADP [cytosol] + H+ [cytosol] + Maltose [cytosol] + Phosphate [cytosol] | several | 3.6.3.19 | ALW85_RS05375 and ALW85_RS03045 | -
D-methionine transport via ABC system (periplasm) | ATP [cytosol] + H2O [cytosol] + D-Methionine [periplasm] => ADP [cytosol] + H+ [cytosol] + D-Methionine [cytosol] + Phosphate [cytosol] | several | - | ALW85_RS04330 | -
L-methionine transport via ABC system (periplasm) | ATP [cytosol] + H2O [cytosol] + L-Methionine [periplasm] => ADP [cytosol] + H+ [cytosol] + L-Methionine [cytosol] + Phosphate [cytosol] | several | - | ALW85_RS04330 | -
Methanesulfonate transport via ABC system (periplasm) | ATP [cytosol] + H2O [cytosol] + Methanesulfonate [periplasm] => ADP [cytosol] + H+ [cytosol] + Methanesulfonate [cytosol] + Phosphate [cytosol] | several | - | ALW85_RS06210 and ALW85_RS07605 | -
Phosphatidate transport via ABC system (n-C12:0, periplasm) | ATP [cytosol] + H2O [cytosol] + 1,2-didodecanoyl-sn-glycerol 3-phosphate [cytosol] => ADP [cytosol] + H+ [cytosol] + 1,2-didodecanoyl-sn-glycerol 3-phosphate [periplasm] + Phosphate [cytosol] | several | - | ALW85_RS12795 | -
Phosphatidate transport via ABC system (n-C14:0, periplasm) | ATP [cytosol] + H2O [cytosol] + 1,2-ditetradecanoyl-sn-glycerol 3-phosphate [cytosol] => ADP [cytosol] + H+ [cytosol] + 1,2-ditetradecanoyl-sn-glycerol 3-phosphate [periplasm] + Phosphate [cytosol] | several | - | ALW85_RS12795 | -
Phosphatidate transport via ABC system (n-C14:1, periplasm) | ATP [cytosol] + H2O [cytosol] + 1,2-ditetradec-7-enoyl-sn-glycerol 3-phosphate [cytosol] => ADP [cytosol] + H+ [cytosol] + 1,2-ditetradec-7-enoyl-sn-glycerol 3-phosphate [periplasm] + Phosphate [cytosol] | several | - | ALW85_RS12795 | -
Phosphatidate transport via ABC system (n-C16:0, periplasm) | ATP [cytosol] + H2O [cytosol] + 1,2-dihexadecanoyl-sn-glycerol 3-phosphate [cytosol] => ADP [cytosol] + H+ [cytosol] + 1,2-dihexadecanoyl-sn-glycerol 3-phosphate [periplasm] + Phosphate [cytosol] | several | - | ALW85_RS12795 | -
Phosphatidate transport via ABC system (n-C16:1, periplasm) | ATP [cytosol] + H2O [cytosol] + 1,2-dihexadec-9-enoyl-sn-glycerol 3-phosphate [cytosol] => ADP [cytosol] + H+ [cytosol] + 1,2-dihexadec-9-enoyl-sn-glycerol 3-phosphate [periplasm] + Phosphate [cytosol] | several | - | ALW85_RS12795 | -
Phosphatidate transport via ABC system (n-C18:0, periplasm) | ATP [cytosol] + H2O [cytosol] + 1,2-dioctadecanoyl-sn-glycerol 3-phosphate [cytosol] => ADP [cytosol] + H+ [cytosol] + 1,2-dioctadecanoyl-sn-glycerol 3-phosphate [periplasm] + Phosphate [cytosol] | several | - | ALW85_RS12795 | -
Phosphatidate transport via ABC system (n-C18:1, periplasm) | ATP [cytosol] + H2O [cytosol] + 1,2-dioctadec-11-enoyl-sn-glycerol 3-phosphate [cytosol] => ADP [cytosol] + H+ [cytosol] + 1,2-dioctadec-11-enoyl-sn-glycerol 3-phosphate [periplasm] + Phosphate [cytosol] | several | - | ALW85_RS12795 | -
Phosphatidylethanolamine transport via ABC system (n-C12:0, periplasm) | ATP [cytosol] + H2O [cytosol] + Phosphatidylethanolamine (didodecanoyl, n-C12:0) [cytosol] => ADP [cytosol] + H+ [cytosol] + Phosphatidylethanolamine (didodecanoyl, n-C12:0) [periplasm] + Phosphate [cytosol] | several | - | ALW85_RS12795 | -
Phosphatidylethanolamine transport via ABC system (n-C14:0, periplasm) | ATP [cytosol] + H2O [cytosol] + Phosphatidylethanolamine (ditetradecanoyl, n-C14:0) [cytosol] => ADP [cytosol] + H+ [cytosol] + Phosphatidylethanolamine (ditetradecanoyl, n-C14:0) [periplasm] + Phosphate [cytosol] | several | - | ALW85_RS12795 | -
Phosphatidylethanolamine transport via ABC system (n-C14:1, periplasm) | ATP [cytosol] + H2O [cytosol] + Phosphatidylethanolamine (ditetradec-7-enoyl, n-C14:1) [cytosol] => ADP [cytosol] + H+ [cytosol] + Phosphatidylethanolamine (ditetradec-7-enoyl, n-C14:1) [periplasm] + Phosphate [cytosol] | several | - | ALW85_RS12795 | -
Phosphatidylethanolamine transport via ABC system (n-C16:0, periplasm) | ATP [cytosol] + H2O [cytosol] + Phosphatidylethanolamine (dihexadecanoyl, n-C16:0) [cytosol] => ADP [cytosol] + H+ [cytosol] + Phosphatidylethanolamine (dihexadecanoyl, n-C16:0) [periplasm] + Phosphate [cytosol] | several | - | ALW85_RS12795 | -
Phosphatidylethanolamine transport via ABC system (n-C16:1, periplasm) | ATP [cytosol] + H2O [cytosol] + Phosphatidylethanolamine (dihexadec-9enoyl, n-C16:1) [cytosol] => ADP [cytosol] + H+ [cytosol] + Phosphatidylethanolamine (dihexadec-9enoyl, n-C16:1) [periplasm] + Phosphate [cytosol] | several | - | ALW85_RS12795 | -
Phosphatidylethanolamine transport via ABC system (n-C18:0, periplasm) | ATP [cytosol] + H2O [cytosol] + Phosphatidylethanolamine (dioctadecanoyl, n-C18:0) [cytosol] => ADP [cytosol] + H+ [cytosol] + Phosphatidylethanolamine (dioctadecanoyl, n-C18:0) [periplasm] + Phosphate [cytosol] | several | - | ALW85_RS12795 | -
Phosphatidylethanolamine transport via ABC system (n-C18:1, periplasm) | ATP [cytosol] + H2O [cytosol] + Phosphatidylethanolamine (dioctadec-11-enoyl, n-C18:1) [cytosol] => ADP [cytosol] + H+ [cytosol] + Phosphatidylethanolamine (dioctadec-11-enoyl, n-C18:1) [periplasm] + Phosphate [cytosol] | several | - | ALW85_RS12795 | -
Phosphatidylglycerol transport via ABC system (n-C12:0, periplasm) | ATP [cytosol] + H2O [cytosol] + Phosphatidylglycerol (didodecanoyl, n-C12:0) [cytosol] => ADP [cytosol] + H+ [cytosol] + Phosphatidylglycerol (didodecanoyl, n-C12:0) [periplasm] + Phosphate [cytosol] | several | - | ALW85_RS12795 | -
Phosphatidylglycerol transport via ABC system (n-C14:0, periplasm) | ATP [cytosol] + H2O [cytosol] + Phosphatidylglycerol (ditetradecanoyl, n-C14:0) [cytosol] => ADP [cytosol] + H+ [cytosol] + Phosphatidylglycerol (ditetradecanoyl, n-C14:0) [periplasm] + Phosphate [cytosol] | several | - | ALW85_RS12795 | -
Phosphatidylglycerol transport via ABC system (n-C14:1, periplasm) | ATP [cytosol] + H2O [cytosol] + Phosphatidylglycerol (ditetradec-7-enoyl, n-C14:1) [cytosol] => ADP [cytosol] + H+ [cytosol] + Phosphatidylglycerol (ditetradec-7-enoyl, n-C14:1) [periplasm] + Phosphate [cytosol] | several | - | ALW85_RS12795 | -
Phosphatidylglycerol transport via ABC system (n-C16:0, periplasm) | ATP [cytosol] + H2O [cytosol] + Phosphatidylglycerol (dihexadecanoyl, n-C16:0) [cytosol] => ADP [cytosol] + H+ [cytosol] + Phosphatidylglycerol (dihexadecanoyl, n-C16:0) [periplasm] + Phosphate [cytosol] | several | - | ALW85_RS12795 | -
Phosphatidylglycerol transport via ABC system (n-C16:1, periplasm) | ATP [cytosol] + H2O [cytosol] + Phosphatidylglycerol (dihexadec-9-enoyl, n-C16:1) [cytosol] => ADP [cytosol] + H+ [cytosol] + Phosphatidylglycerol (dihexadec-9-enoyl, n-C16:1) [periplasm] + Phosphate [cytosol] | several | - | ALW85_RS12795 | -
Phosphatidylglycerol transport via ABC system (n-C18:0, periplasm) | ATP [cytosol] + H2O [cytosol] + Phosphatidylglycerol (dioctadecanoyl, n-C18:0) [cytosol] => ADP [cytosol] + H+ [cytosol] + Phosphatidylglycerol (dioctadecanoyl, n-C18:0) [periplasm] + Phosphate [cytosol] | several | - | ALW85_RS12795 | -
Phosphatidylglycerol transport via ABC system (n-C18:1, periplasm) | ATP [cytosol] + H2O [cytosol] + Phosphatidylglycerol (dioctadec-11-enoyl, n-C18:1) [cytosol] => ADP [cytosol] + H+ [cytosol] + Phosphatidylglycerol (dioctadec-11-enoyl, n-C18:1) [periplasm] + Phosphate [cytosol] | several | - | ALW85_RS12795 | -
Phosphatidylglycerophosphate transport via ABC system (n-C12:0, periplasm) | ATP [cytosol] + H2O [cytosol] + Phosphatidylglycerophosphate (didodecanoyl, n-C12:0) [cytosol] => ADP [cytosol] + H+ [cytosol] + Phosphatidylglycerophosphate (didodecanoyl, n-C12:0) [periplasm] + Phosphate [cytosol] | several | - | ALW85_RS12795 | -
Phosphatidylglycerophosphate transport via ABC system (n-C14:0, periplasm) | ATP [cytosol] + H2O [cytosol] + Phosphatidylglycerophosphate (ditetradecanoyl, n-C14:0) [cytosol] => ADP [cytosol] + H+ [cytosol] + Phosphatidylglycerophosphate (ditetradecanoyl, n-C14:0) [periplasm] + Phosphate [cytosol] | several | - | ALW85_RS12795 | -
Phosphatidylglycerophosphate transport via ABC system (n-C14:1, periplasm) | ATP [cytosol] + H2O [cytosol] + Phosphatidylglycerophosphate (ditetradec-7-enoyl, n-C14:1) [cytosol] => ADP [cytosol] + H+ [cytosol] + Phosphatidylglycerophosphate (ditetradec-7-enoyl, n-C14:1) [periplasm] + Phosphate [cytosol] | several | - | ALW85_RS12795 | -
Phosphatidylglycerophosphate transport via ABC system (n-C16:0, periplasm) | ATP [cytosol] + H2O [cytosol] + Phosphatidylglycerophosphate (dihexadecanoyl, n-C16:0) [cytosol] => ADP [cytosol] + H+ [cytosol] + Phosphatidylglycerophosphate (dihexadecanoyl, n-C16:0) [periplasm] + Phosphate [cytosol] | several | - | ALW85_RS12795 | -
Phosphatidylglycerophosphate transport via ABC system (n-C16:1, periplasm) | ATP [cytosol] + H2O [cytosol] + Phosphatidylglycerophosphate (dihexadec-9-enoyl, n-C16:1) [cytosol] => ADP [cytosol] + H+ [cytosol] + Phosphatidylglycerophosphate (dihexadec-9-enoyl, n-C16:1) [periplasm] + Phosphate [cytosol] | several | - | ALW85_RS12795 | -
Phosphatidylglycerophosphate transport via ABC system (n-C18:0, periplasm) | ATP [cytosol] + H2O [cytosol] + Phosphatidylglycerophosphate (dioctadecanoyl, n-C18:0) [cytosol] => ADP [cytosol] + H+ [cytosol] + Phosphatidylglycerophosphate (dioctadecanoyl, n-C18:0) [periplasm] + Phosphate [cytosol] | several | - | ALW85_RS12795 | -
Phosphatidylglycerophosphate transport via ABC system (n-C18:1, periplasm) | ATP [cytosol] + H2O [cytosol] + Phosphatidylglycerophosphate (dioctadec-11-enoyl, n-C18:1) [cytosol] => ADP [cytosol] + H+ [cytosol] + Phosphatidylglycerophosphate (dioctadec-11-enoyl, n-C18:1) [periplasm] + Phosphate [cytosol] | several | - | ALW85_RS12795 | -
Protoheme transport via ABC system (periplasm) | ATP [cytosol] + H2O [cytosol] + Protoheme [cytosol] => ADP [cytosol] + H+ [cytosol] + Protoheme [periplasm] + Phosphate [cytosol] | several | 3.6.3.41 | ALW85_RS03990 and ALW85_RS03985 and ALW85_RS03995 | -
L-Prolinylglycine (Pro-Gly) transport via ABC system (periplasm) | ATP [cytosol] + H2O [cytosol] + L-Prolinylglycine [periplasm] => ADP [cytosol] + H+ [cytosol] + Phosphate [cytosol] + L-Prolinylglycine [cytosol] | several | - | ALW85_RS05975 and ALW85_RS12935 | -
L-proline transport via ABC system (periplasm) | ATP [cytosol] + H2O [cytosol] + L-Proline [periplasm] => ADP [cytosol] + H+ [cytosol] + Phosphate [cytosol] + L-Proline [cytosol] | several | - | ALW85_RS12400 and ALW85_RS09410 | -
L-proline reversible transport via proton symport (periplasm) | H+ [periplasm] + L-Proline [periplasm] <=> H+ [cytosol] + L-Proline [cytosol] | several | - | ALW85_RS00550 | -
Putrescine transport via ABC system (periplasm) | ATP [cytosol] + H2O [cytosol] + Putrescine [periplasm] => ADP [cytosol] + H+ [cytosol] + Phosphate [cytosol] + Putrescine [cytosol] | several | 3.6.3.31 | ALW85_RS03035 and ALW85_RS09745 and ALW85_RS09750 and ALW85_RS09755 | -
Spermidine transport via ABC system (periplasm) | ATP [cytosol] + H2O [cytosol] + Spermidine [periplasm] => ADP [cytosol] + H+ [cytosol] + Phosphate [cytosol] + Spermidine [cytosol] | several | 3.6.3.31 | ALW85_RS03035 and ALW85_RS09745 and ALW85_RS09750 and ALW85_RS09755 | -
Sulfoacetate transport via ABC system (periplasm) | ATP [cytosol] + H2O [cytosol] + Sulfoacetate [periplasm] => ADP [cytosol] + H+ [cytosol] + Phosphate [cytosol] + Sulfoacetate [cytosol] | several | - | ALW85_RS07605 and ALW85_RS06210 | -
Taurine transport via ABC system (periplasm) | ATP [cytosol] + H2O [cytosol] + Taurine [periplasm] => ADP [cytosol] + H+ [cytosol] + Phosphate [cytosol] + Taurine [cytosol] | several | 3.6.3.36 | ALW85_RS09040 and ALW85_RS09035 | -
Thiamine transport via ABC system (periplasm) | ATP [cytosol] + H2O [cytosol] + Thiamin [periplasm] => ADP [cytosol] + H+ [cytosol] + Phosphate [cytosol] + Thiamin [cytosol] | several | - | ALW85_RS05095 | -
Urea transport via facilitate diffusion (periplasm) | Urea [periplasm] <=> Urea [cytosol] | several | - | ALW85_RS05510 | -
Methanol reversible transport via diffusion (periplasm) | Methanol [periplasm] <=> Methanol [cytosol] | several | - | - | -
Pyruvate reversible transport via proton symport (periplasm) | H+ [periplasm] + Pyruvate [periplasm] <=> H+ [cytosol] + Pyruvate [cytosol] | several | - | - | -
Succinate transport via proton symport (2 H) (periplasm) | 2 H+ [periplasm] + Succinate [periplasm] => 2 H+ [cytosol] + Succinate [cytosol] | several | - | ALW85_RS11180 | -
2-oxoglutarate reversible transport via symport (periplasm) | 2-Oxoglutarate [periplasm] + H+ [periplasm] <=> 2-Oxoglutarate [cytosol] + H+ [cytosol] | several | - | ALW85_RS00550 | -
L-threonine transport via ABC system (periplasm) | ATP [cytosol] + H2O [cytosol] + L-Threonine [periplasm] => ADP [cytosol] + H+ [cytosol] + Phosphate [cytosol] + L-Threonine [cytosol] | several | - | ALW85_RS00365 and ALW85_RS09885 | -
L-valine transport via ABC system (periplasm) | ATP [cytosol] + H2O [cytosol] + L-Valine [periplasm] => ADP [cytosol] + H+ [cytosol] + Phosphate [cytosol] + L-Valine [cytosol] | several | - | ALW85_RS09885 and ALW85_RS00365 | -
D-xylose transport via ABC system (periplasm) | ATP [cytosol] + H2O [cytosol] + D-Xylose [periplasm] => ADP [cytosol] + H+ [cytosol] + Phosphate [cytosol] + D-Xylose [cytosol] | several | - | ALW85_RS05800 | -
Cob(1)alamin transport via ABC system (periplasm) | ATP [cytosol] + Cob(I)alamin [periplasm] + H2O [cytosol] => ADP [cytosol] + Cob(I)alamin [cytosol] + H+ [cytosol] + Phosphate [cytosol] | several | 3.6.3.33 | ALW85_RS05495 | -
CO2 transporter via diffusion (periplasm) | CO2 [periplasm] <=> CO2 [cytosol] | several | - | - | -
L-aspartate transport via ABC system (periplasm) | L-Aspartate [periplasm] + ATP [cytosol] + H2O [cytosol] => ADP [cytosol] + L-Aspartate [cytosol] + H+ [cytosol] + Phosphate [cytosol] | several | 3.6.3.21 | ALW85_RS09885 | -
L-aspartate transport in via proton symport (periplasm) | L-Aspartate [periplasm] + H+ [periplasm] => L-Aspartate [cytosol] + H+ [cytosol] | several | - | ALW85_RS11180 | -
Aspartate transport via proton symport (2 H) (periplasm) | L-Aspartate [periplasm] + 2 H+ [periplasm] => L-Aspartate [cytosol] + 2 H+ [cytosol] | several | - | ALW85_RS11180 | -
Acetate reversible transport via proton symport (periplasm) | Acetate [periplasm] + H+ [periplasm] <=> Acetate [cytosol] + H+ [cytosol] | several | - | ALW85_RS11180 | -
Na+/Acetate symport (periplasm) | Acetate [periplasm] + Sodium [periplasm] => Acetate [cytosol] + Sodium [cytosol] | several | - | - | -
L-alanine transport via ABC system (periplasm) | L-Alanine [periplasm] + ATP [cytosol] + H2O [cytosol] => ADP [cytosol] + L-Alanine [cytosol] + H+ [cytosol] + Phosphate [cytosol] | several | - | ALW85_RS09885 and ALW85_RS00365 | -
L-arabinose transport via ABC system (periplasm) | L-Arabinose [periplasm] + ATP [cytosol] + H2O [cytosol] => ADP [cytosol] + L-Arabinose [cytosol] + H+ [cytosol] + Phosphate [cytosol] | several | 3.6.3.17 | ALW85_RS07605 | -
Fumarate transport via proton symport (2 H) (periplasm) | Fumarate [periplasm] + 2 H+ [periplasm] => Fumarate [cytosol] + 2 H+ [cytosol] | several | - | ALW85_RS11180 | -
Cobinamide transport via ABC system (uptake, periplasm) | ATP [cytosol] + Cobinamide [periplasm] + H2O [cytosol] => ADP [cytosol] + Cobinamide [cytosol] + H+ [cytosol] + Phosphate [cytosol] | several | 3.6.3.33 | ALW85_RS05495 | -
Shikimate transport in via proton symport (periplasm) | H+ [periplasm] + Shikimate [periplasm] => H+ [cytosol] + Shikimate [cytosol] | several | - | ALW85_RS00550 | -
L-isoleucine transport via ABC system (periplasm) | ATP [cytosol] + H2O [cytosol] + L-Isoleucine [periplasm] => ADP [cytosol] + H+ [cytosol] + L-Isoleucine [cytosol] + Phosphate [cytosol] | several | - | ALW85_RS09885 and ALW85_RS00365 | -
L-leucine transport via ABC system (periplasm) | ATP [cytosol] + H2O [cytosol] + L-Leucine [periplasm] => ADP [cytosol] + H+ [cytosol] + L-Leucine [cytosol] + Phosphate [cytosol] | several | - | ALW85_RS00365 and ALW85_RS09885 | -
Malate transport via proton symport (2 H) (periplasm) | 2 H+ [periplasm] + L-Malate [periplasm] => 2 H+ [cytosol] + L-Malate [cytosol] | several | - | ALW85_RS11180 | -
Ornithine transport via ABC system (periplasm) | ATP [cytosol] + H2O [cytosol] + Ornithine [periplasm] => ADP [cytosol] + H+ [cytosol] + Ornithine [cytosol] + Phosphate [cytosol] | several | 3.6.3.21 | ALW85_RS05095 | -
Na+/Proline-L symporter (periplasm) | Sodium [periplasm] + L-Proline [periplasm] => Sodium [cytosol] + L-Proline [cytosol] | several | - | - | -
Adenosylcobalamin transport via ABC system (periplasm) | Adenosylcobalamin [periplasm] + ATP [cytosol] + H2O [cytosol] => Adenosylcobalamin [cytosol] + ADP [cytosol] + H+ [cytosol] + Phosphate [cytosol] | several | - | ALW85_RS05495 | -
D-ribose transport via ABC system (periplasm) | ATP [cytosol] + H2O [cytosol] + D-Ribose [periplasm] => ADP [cytosol] + H+ [cytosol] + Phosphate [cytosol] + D-Ribose [cytosol] | several | 3.6.3.17 | ALW85_RS07605 or ALW85_RS05095 or ALW85_RS04330 | -
L-glutamate transport via ABC system (periplasm) | ATP [cytosol] + L-Glutamate [periplasm] + H2O [cytosol] => ADP [cytosol] + L-Glutamate [cytosol] + H+ [cytosol] + Phosphate [cytosol] | several | 3.6.3.21 | ALW85_RS09885 | -
L-glutamate transport via proton symport, reversible (periplasm) | L-Glutamate [periplasm] + H+ [periplasm] <=> L-Glutamate [cytosol] + H+ [cytosol] | several | - | ALW85_RS11180 | -
Na+/glutamate symport (periplasm) | L-Glutamate [periplasm] + Sodium [periplasm] => L-Glutamate [cytosol] + Sodium [cytosol] | several | - | - | -
Glycolate transport via sodium symport (periplasm) | Glycolate [periplasm] + Sodium [periplasm] => Glycolate [cytosol] + Sodium [cytosol] | several | - | - | -
Glycolate transport via proton symport, reversible (periplasm) | Glycolate [periplasm] + H+ [periplasm] <=> Glycolate [cytosol] + H+ [cytosol] | several | - | - | -
H2O transport via diffusion (periplasm) | H2O [periplasm] <=> H2O [cytosol] | several | - | - | -
L-histidine transport via ABC system (periplasm) | ATP [cytosol] + H2O [cytosol] + L-Histidine [periplasm] => ADP [cytosol] + H+ [cytosol] + L-Histidine [cytosol] + Phosphate [cytosol] | several | 3.6.3.21 | (ALW85_RS12400 and ALW85_RS09410) or ALW85_RS11725 | -
L-lysine transport via ABC system (periplasm) | ATP [cytosol] + H2O [cytosol] + L-Lysine [periplasm] => ADP [cytosol] + H+ [cytosol] + L-Lysine [cytosol] + Phosphate [cytosol] | several | 3.6.3.21 | ALW85_RS11725 | -
D-glucose transport via PEP:Pyr PTS (periplasm) | D-Glucose [periplasm] + Phosphoenolpyruvate [cytosol] => D-Glucose 6-phosphate [cytosol] + Pyruvate [cytosol] | several | - | ALW85_RS11935 | -
D-galactose transport via ABC system (periplasm) | ATP [cytosol] + D-Galactose [periplasm] + H2O [cytosol] => ADP [cytosol] + D-Galactose [cytosol] + H+ [cytosol] + Phosphate [cytosol] | several | 3.6.3.17 | ALW85_RS07580 | -
D-mannose transport via PEP:Pyr PTS (periplasm) | D-Mannose [periplasm] + Phosphoenolpyruvate [cytosol] => D-Mannose 6-phosphate [cytosol] + Pyruvate [cytosol] | several | - | ALW85_RS11400 and ALW85_RS11405 | -
Fructose transport via PEP:Pyr PTS (f6p generating) (periplasm) | D-Fructose [periplasm] + Phosphoenolpyruvate [cytosol] => D-Fructose 6-phosphate [cytosol] + Pyruvate [cytosol] | several | - | ALW85_RS11405 and ALW85_RS11400 | -
D-glucose transport via ABC system (periplasm) | ATP [cytosol] + D-Glucose [periplasm] + H2O [cytosol] => ADP [cytosol] + D-Glucose [cytosol] + H+ [cytosol] + Phosphate [cytosol] | several | 3.6.3.17 | ALW85_RS07580 | -
Manganese (Mn+2) transport in via proton symport (periplasm) | H+ [periplasm] + Manganese [periplasm] => H+ [cytosol] + Manganese [cytosol] | several | - | ALW85_RS03035 | -
Hydrogen transport diffusion (periplasm) | Hydrogen [periplasm] <=> Hydrogen [cytosol] | several | - | ALW85_RS09230 and ALW85_RS09225 and ALW85_RS09220 | -
Glycine betaine transport via proton symport (periplasm) | Glycine betaine [periplasm] + H+ [periplasm] => Glycine betaine [cytosol] + H+ [cytosol] | several | - | ALW85_RS00550 | -
Orotate transport via proton symport (2 H) (periplasm) | 2 H+ [periplasm] + Orotate [periplasm] => 2 H+ [cytosol] + Orotate [cytosol] | several | - | ALW85_RS11180 | -
D-alanine transport in via proton symport (periplasm) | D-Alanine [periplasm] + H+ [periplasm] => D-Alanine [cytosol] + H+ [cytosol] | several | - | - | -
Autoinducer-2 ABC transporter | ATP [cytosol] + H2O [cytosol] + (2R,4S)-2-methyl-2,3,3,4-tetrahydroxytetrahydrofuran [periplasm] => ADP [cytosol] + H+ [cytosol] + (2R,4S)-2-methyl-2,3,3,4-tetrahydroxytetrahydrofuran [cytosol] + Phosphate [cytosol] | several | - | ALW85_RS05095 | -
Bicarbonate transport (Na/HCO3 cotransport periplasme) | Bicarbonate [periplasm] + Sodium [periplasm] => Bicarbonate [cytosol] + Sodium [cytosol] | several | - | - | -
L-cysteine export via ABC system (cytoplasm to periplasm) | ATP [cytosol] + L-Cysteine [cytosol] + H2O [cytosol] => ADP [cytosol] + L-Cysteine [periplasm] + H+ [cytosol] + Phosphate [cytosol] | several | 3.6.3.21 | ALW85_RS00585 and ALW85_RS00830 | -
L-cysteine uptake via ABC system (periplasm) | ATP [cytosol] + L-Cysteine [periplasm] + H2O [cytosol] => ADP [cytosol] + L-Cysteine [cytosol] + H+ [cytosol] + Phosphate [cytosol] | several | 3.6.3.21 | ALW85_RS05620 | -
Glutathione export via ABC system (cytoplasm to periplasm) | ATP [cytosol] + Reduced glutathione [cytosol] + H2O [cytosol] => ADP [cytosol] + Reduced glutathione [periplasm] + H+ [cytosol] + Phosphate [cytosol] | several | - | ALW85_RS00830 and ALW85_RS00585 | -
Reduced glutathione via ABC system (periplasm) | ATP [cytosol] + Reduced glutathione [periplasm] + H2O [cytosol] => ADP [cytosol] + Reduced glutathione [cytosol] + H+ [cytosol] + Phosphate [cytosol] | several | - | ALW85_RS12935 and ALW85_RS12930 | -
Formate transport via diffusion (cytoplasm to periplasm) | Formate [cytosol] => Formate [periplasm] | several | - | ALW85_RS03555 | -
Formate transport via proton symport (uptake only, periplasm) | Formate [periplasm] + H+ [periplasm] => Formate [cytosol] + H+ [cytosol] | several | - | ALW85_RS03555 | -

Genes: ALW85_RS03045, ALW85_RS05375, ALW85_RS03155, ALW85_RS05975, ALW85_RS12930, ALW85_RS12935, ALW85_RS11725, ALW85_RS07605, ALW85_RS06210, ALW85_RS03035, ALW85_RS05095, ALW85_RS09740, ALW85_RS00585, ALW85_RS00830, ALW85_RS05620, ALW85_RS05780, ALW85_RS05775, ALW85_RS12795, ALW85_RS04330, ALW85_RS03990, ALW85_RS03985, ALW85_RS03995, ALW85_RS12400, ALW85_RS09410, ALW85_RS09745, ALW85_RS09750, ALW85_RS09755, ALW85_RS09040, ALW85_RS09035, ALW85_RS05510, ALW85_RS11180, ALW85_RS00550, ALW85_RS00365, ALW85_RS09885, ALW85_RS05800, ALW85_RS05495, ALW85_RS03555, ALW85_RS11935, ALW85_RS07580, ALW85_RS11400, ALW85_RS11405, ALW85_RS09230, ALW85_RS09225, ALW85_RS09220

Subsystem: Transport, Inner Membrane